One subsystem of iCHO2101 (LewisLabUCSD/iCHO3K), a genome-scale metabolic model of an organism or community that the file does not name: 110 reactions and 26 genes.

- NAD(1-) + 20-hydroxycholesterol <=> H+ + NADH(2-) + 7alpha-hydroxycholest-4-en-3-one in the mitochondrion. RE1796, encoded by (103163008) or (100770922).
- NAD(1-) + 26-hydroxycholesterol <=> H+ + NADH(2-) + 7alpha-hydroxycholest-4-en-3-one in the mitochondrion. RE2814, no gene assigned.
- 2 NADP(-3) + 5beta-cholestane-3alpha,7alpha-diol <=> 2 H+ + 2 NADPH(-4) + 7alpha-hydroxycholest-4-en-3-one in the mitochondrion. RE1810, no gene assigned.
- H+ + NADPH(-4) + O2 + 5beta-cholestane-3alpha,7alpha,12alpha-triol => H2O + NADP(-3) + 5beta-cholestane-3alpha,7alpha,12alpha,26-tetrol in the mitochondrion. 5-beta-cholestane-3-alpha,7-alpha,12-alpha-triol 27-hydroxylase (EC 1.14.13.15), encoded by (100751584) and (100751853) and (100773278).
- NADP(-3) + 5beta-cholestane-3alpha,7alpha,12alpha,26-tetrol => H+ + NADPH(-4) + 3alpha,7alpha,12alpha-trihydroxy-5beta-cholestan-26-al in the mitochondrion. 5-beta-cholestane-3-alpha,7-alpha,12-alpha-triol 27-hydroxylase, encoded by (100751584) and (100751853) and (100773278).
- H+ + NADPH(-4) + O2 + 5beta-cholestane-3alpha,7alpha,26-triol => 2 H2O + NADP(-3) + 3alpha,7alpha-dihydroxy-5beta-cholestan-26-al in the mitochondrion. 5-beta-cytochrome P450, family 27, subfamily A, polypeptide 1, encoded by (100751584) and (100751853) and (100773278).
- H2O + NADP(-3) + 3alpha,7alpha-dihydroxy-5beta-cholestan-26-al <=> 2 H+ + NADPH(-4) + 3alpha,7alpha-Dihydroxy-5beta-cholestanate in the mitochondrion. RE1807, encoded by (100751584) and (100751853) and (100773278).
- NADPH(-4) + O2 + 3alpha,7alpha-dihydroxy-5beta-cholestan-26-al => H2O + NADP(-3) + 3alpha,7alpha-Dihydroxy-5beta-cholestanate in the mitochondrion. Cytochrome P450 27 (EC 1.14.13.15), encoded by (100751584) and (100751853) and (100773278).
- NADP(-3) + 26-hydroxycholesterol <=> H+ + NADPH(-4) + 3beta-hydroxy-5-cholestenal in the mitochondrion. RE1827, encoded by (100751584) and (100751853) and (100773278).
- H2O + NADP(-3) + 3beta-hydroxy-5-cholestenal <=> 2 H+ + NADPH(-4) + 3beta-hydroxy-5-cholestene-27-oate in the mitochondrion. RE1830, encoded by (100751584) and (100751853) and (100773278).
- H+ + NADPH(-4) + O2 + 3beta-hydroxy-5-cholestene-27-oate => H2O + NADP(-3) + 3beta,7alpha-dihydroxy-5-cholestenoate in the mitochondrion. RE1828, no gene assigned.
- NADP(-3) + 3beta,7alpha-dihydroxy-5-cholestenoate <=> H+ + NADPH(-4) + 7alpha-hydroxy-3-oxo-4-cholestenoic acid anion in the mitochondrion. RE1829, no gene assigned.
- H+ + NADPH(-4) + O2 + cholesterol => H2O + NADP(-3) + 26-hydroxycholesterol in the mitochondrion. Cytochrome P450 27 (EC 1.14.13.15), encoded by (100751584) and (100751853) and (100773278).
- H2O + NADP(-3) + 3alpha,7alpha,12alpha-trihydroxy-5beta-cholestan-26-al <=> 2 H+ + NADPH(-4) + 3alpha,7alpha,12alpha-Trihydroxy-5beta-cholestanoate in the mitochondrion. 5-beta-cholestane-3-alpha,7-alpha,12-alpha-triol 27-hydroxylase (EC 1.14.13.15), encoded by (100751584) and (100751853) and (100773278).
- H+ + NADPH(-4) + O2 + 5beta-cholestane-3alpha,7alpha-diol => H2O + NADP(-3) + 5beta-cholestane-3alpha,7alpha,26-triol in the mitochondrion. 5-beta-cytochrome P450, family 27, subfamily A, polypeptide 1 (EC 1.14.13.15), encoded by (100751584) and (100751853) and (100773278).
- H+ + 2 NADPH(-4) + 2 O2 + 7alpha,26-dihydroxycholesterol => 3 H2O + 2 NADP(-3) + 3beta,7alpha-dihydroxy-5-cholestenoate in the mitochondrion. RE2632, encoded by (100751584) and (100751853) and (100773278).
- H+ + NADPH(-4) + O2 + 5beta-cholestane-3alpha,7alpha,12alpha,26-tetrol => H2O + NADP(-3) + 5beta-cholestane-3alpha,7alpha,12alpha,27,27-pentaol in the mitochondrion. RE3251, encoded by (100751584) and (100751853) and (100773278).
- H2O + choloyl-CoA(4-) => H+ + CoA + Cholate in the cytosol. RE1834, no gene assigned.
- NADP(-3) + H2O + Cholate => O2 + H+ + NADPH(-4) + deoxycholate in the cytosol. RE2112, no gene assigned.
- CoA + ATP(4-) + deoxycholate <=> AMP(2-) + Diphosphate(3-) + deoxycholoyl-CoA in the cytosol. RE2635, no gene assigned.
- Taurine; 2-aminoethanesulfonic acid + deoxycholoyl-CoA <=> H+ + CoA + taurodeoxycholate in the cytosol. RE1846, encoded by 100756252.
- NADP(-3) + 5beta-cholestane-3alpha,7alpha-diol <=> H+ + NADPH(-4) + 7alpha-hydroxy-5beta-cholestan-3-one in the cytosol. 3alpha,7alpha-Dihydroxy-5beta-cholestane:NADP+ oxidoreductase (B-specific); 3alpha,7alpha-Dihydroxy-5beta-cholestane:NADP+ oxidoreductase Bile acid biosynthesis EC:1.1.1.50, encoded by 100770100.
- H+ + NADPH(-4) + 7alpha-hydroxycholest-4-en-3-one => NADP(-3) + 7alpha-hydroxy-5beta-cholestan-3-one in the cytosol. aldo-keto reductase family 1, member D1 (delta 4-3-ketosteroid-5-beta-reductase) (EC 1.3.99.6), encoded by 100770348.
- NADP(-3) + 5beta-cholestane-3alpha,7alpha,12alpha-triol <=> H+ + NADPH(-4) + 7alpha,12alpha-dihydroxy-5beta-cholestan-3-one in the cytosol. 3alpha,7alpha,12alpha-Trihydroxy-5beta-cholestane:NADP+ oxidoreductase (B-specific); 3alpha,7alpha,12alpha-Trihydroxy-5beta-cholestane:NADP+ oxidoreductase Bile acid biosynthesis EC:1.1.1.50, no gene assigned.
- H+ + NADPH(-4) + 7alpha,12alpha-Dihydroxycholest-4-en-3-one => NADP(-3) + 7alpha,12alpha-dihydroxy-5beta-cholestan-3-one in the cytosol. aldo-keto reductase family 1, member D1 (delta 4-3-ketosteroid-5-beta-reductase) (EC 1.3.99.6), encoded by 100770348.
- NADP(-3) + H2O + 3alpha,7alpha-dihydroxy-5beta-cholestan-26-al <=> 2 H+ + NADPH(-4) + 3alpha,7alpha-Dihydroxy-5beta-cholestanate in the cytosol. RE1807, no gene assigned.
- O2 + H+ + NADPH(-4) + lithocholate => NADP(-3) + H2O + deoxycholate in the cytosol. RE2636, no gene assigned.
- NADP(-3) + 26-hydroxycholesterol <=> H+ + NADPH(-4) + 3beta-hydroxy-5-cholestenal in the cytosol. RE1827, no gene assigned.
- NADP(-3) + H2O + 3beta-hydroxy-5-cholestenal <=> 2 H+ + NADPH(-4) + 3beta-hydroxy-5-cholestene-27-oate in the cytosol. RE1830, no gene assigned.
- O2 + H+ + NADPH(-4) + 3beta-hydroxy-5-cholestene-27-oate => NADP(-3) + H2O + 3beta,7alpha-dihydroxy-5-cholestenoate in the cytosol. RE1828, no gene assigned.
- NADP(-3) + 3beta,7alpha-dihydroxy-5-cholestenoate <=> H+ + NADPH(-4) + 7alpha-hydroxy-3-oxo-4-cholestenoic acid anion in the cytosol. RE1829, no gene assigned.
- O2 + H+ + NADPH(-4) + 26-hydroxycholesterol => NADP(-3) + H2O + 7alpha,26-dihydroxycholesterol in the cytosol. RE1803 (EC 1.14.13.17), no gene assigned.
- NADP(-3) + H2O + 3alpha,7alpha,12alpha-trihydroxy-5beta-cholestan-27-al <=> 2 H+ + NADPH(-4) + 3alpha,7alpha,12alpha-Trihydroxy-5beta-cholestanoate in the cytosol. RE2626, no gene assigned.
- O2 + H+ + NADPH(-4) + 5beta-cholestane-3alpha,7alpha,12alpha-triol => NADP(-3) + H2O + 5beta-cholestane-3alpha,7alpha,12alpha,25-tetrol in the cytosol. RE1806, no gene assigned.
- O2 + H+ + NADPH(-4) + 5beta-cholestane-3alpha,7alpha,12alpha,25-tetrol => NADP(-3) + H2O + 5beta-cholestane-3alpha,7alpha,12alpha,23,25-pentol in the cytosol. RE1809, no gene assigned.
- NADP(-3) + 5beta-cholestane-3alpha,7alpha,12alpha,24S,25-pentol <=> H+ + NADPH(-4) + 3alpha,7alpha,12alpha,25-tetrahydroxy-5beta-cholestane-24-one in the cytosol. RE2633, no gene assigned.
- O2 + H+ + NADPH(-4) + 5beta-cholestane-3alpha,7alpha,12alpha,25-tetrol => NADP(-3) + H2O + 5beta-cholestane-3alpha,7alpha,12alpha,24R,25-pentol in the cytosol. RE1811, no gene assigned.
- O2 + H+ + NADPH(-4) + cholesterol <=> NADP(-3) + H2O + 7alpha-Hydroxycholesterol in the cytosol. GapFill-R01463, encoded by 100689275.
- O2 + NADPH(-4) + 5beta-cholestane-3alpha,7alpha,12alpha-triol <=> NADP(-3) + H2O + 5beta-cholestane-3alpha,7alpha,12alpha,26-tetrol in the cytosol. GapFill-R04807, encoded by 100751584.
- O2 + H+ + NADPH(-4) + Cholesterol <=> NADP(-3) + H2O + 26-hydroxycholesterol in the cytosol. GapFill-R08505, encoded by 100751584.
- 2 O2 + 2 H+ + 2 NADPH(-4) + 26-hydroxycholesterol <=> 2 NADP(-3) + 3 H2O + 3beta-Hydroxy-5-cholestenoate in the cytosol. GapFill-R08726, encoded by 100751584.
- O2 + H+ + NADPH(-4) + 3beta-Hydroxy-5-cholestenoate <=> NADP(-3) + H2O + 3beta,7alpha-dihydroxy-5-cholestenoate in the cytosol. GapFill-R08727, encoded by 100754734.
- NAD(1-) + 5beta-cholestane-3alpha,7alpha,12alpha,26-tetrol <=> H+ + NADH(2-) + 3alpha,7alpha,12alpha-trihydroxy-5beta-cholestan-27-al in the cytosol. RE2625, no gene assigned.
- 5beta-cholestane-3alpha,7alpha,12alpha,27,27-pentaol <=> H2O + 3alpha,7alpha,12alpha-trihydroxy-5beta-cholestan-27-al in the cytosol. RE3252, no gene assigned.
- H+ + NADH(2-) + 7alpha-hydroxy-5beta-cholestan-3-one => NAD(1-) + 5beta-cholestane-3alpha,7alpha-diol in the cytosol. aldo-keto reductase family 1, member C4 (chlordecone reductase; 3-alpha hydroxysteroid dehydrogenase, type I; dihydrodiol dehydrogenase 4) (EC 1.1.1.50), encoded by 100770100.
- NAD(1-) + 5beta-cholestane-3alpha,7alpha,26-triol <=> H+ + NADH(2-) + 3alpha,7alpha-dihydroxy-5beta-cholestan-26-al in the cytosol. alcohol dehydrogenase Bile acid biosynthesis EC:1.1.1.1, encoded by 100767061.
- H+ + NADH(2-) + 7alpha,12alpha-dihydroxy-5beta-cholestan-3-one => NAD(1-) + 5beta-cholestane-3alpha,7alpha,12alpha-triol in the cytosol. aldo-keto reductase family 1, member C4 (chlordecone reductase; 3-alpha hydroxysteroid dehydrogenase, type I; dihydrodiol dehydrogenase 4) (EC 1.1.1.50), encoded by 100770100.
- NAD(1-) + 7alpha-Hydroxycholesterol <=> H+ + NADH(2-) + 7alpha-hydroxycholest-4-en-3-one in the cytosol. RE1796 (EC 1.1.1.181), no gene assigned.
- NAD(1-) + 5beta-cholestane-3alpha,7alpha,27-triol <=> H+ + NADH(2-) + 3alpha,7alpha-dihydroxy-5beta-cholestan-26-al in the cytosol. RE1804, no gene assigned.
- O2 + H+ + NADPH(-4) + 5beta-cholestane-3alpha,7alpha-diol => NADP(-3) + H2O + 5beta-cholestane-3alpha,7alpha,27-triol in the cytosol. RE1826, no gene assigned.
- O2 + H+ + NADPH(-4) + 5beta-cholestane-3alpha,7alpha,12alpha,26-tetrol => NADP(-3) + H2O + 5beta-cholestane-3alpha,7alpha,12alpha,27,27-pentaol in the cytosol. RE3251, no gene assigned.
- O2 + H+ + NADPH(-4) + 5beta-cholestane-3alpha,7alpha,12alpha,25-tetrol => NADP(-3) + H2O + 5beta-cholestane-3alpha,7alpha,12alpha,25,27-pentol in the cytosol. RE1812, no gene assigned.
- 2 O2 + H+ + 2 NADPH(-4) + 7alpha,26-dihydroxycholesterol => 2 NADP(-3) + 3 H2O + 3beta,7alpha-dihydroxy-5-cholestenoate in the cytosol. RE2632, no gene assigned.
- H2O + choloyl-CoA(4-) <=> H+ + CoA + Cholate in the mitochondrion. RE1834, encoded by 100772859.
- H2O + chenodeoxycholoyl-CoA(4-) <=> H+ + CoA + chenodeoxycholate in the mitochondrion. RE1835 (EC 3.1.2.27), encoded by 100772859.
- Taurine; 2-aminoethanesulfonic acid + deoxycholoyl-CoA <=> H+ + CoA + taurodeoxycholate in the peroxisome. RE1846, encoded by 100756252.
- H2O + Propanoyl-CoA => H+ + CoA + propionate in the mitochondrion. RE2649, no gene assigned.
- CoA + ATP(4-) + 3alpha,7alpha-Dihydroxy-5beta-cholestanate => 3alpha,7alpha-Dihydroxy-5beta-cholestanoyl-CoA + Diphosphate(3-) + AMP(2-) in the endoplasmic reticulum. Very-long-chain-fatty-acid-CoA ligase (EC 6.2.1.7), encoded by 100754190.
- deoxycholate + CoA + ATP(4-) <=> Diphosphate(3-) + AMP(2-) + deoxycholoyl-CoA in the endoplasmic reticulum. RE2635, no gene assigned.
- CoA + ATP(4-) + 3alpha,7alpha,12alpha-Trihydroxy-5beta-cholestanoate => Diphosphate(3-) + AMP(2-) + 25(R)-3alpha,7alpha,12alpha-trihydroxy-5beta-cholestan-26-oyl-CoA(4-) in the endoplasmic reticulum. Very-long-chain-fatty-acid-CoA ligase (EC 6.2.1.7), encoded by 100754190.
- CoA + ATP(4-) + 3alpha,7alpha-Dihydroxy-5beta-cholestanate => 3alpha,7alpha-Dihydroxy-5beta-cholestanoyl-CoA + AMP(2-) + Diphosphate(3-) in the peroxisome. Very-long-chain-fatty-acid-CoA ligase (EC 6.2.1.7), encoded by 100754190.
- 0.5 O2 + 3alpha,7alpha-Dihydroxy-5beta-cholestanoyl-CoA => H2O + 3alpha,7alpha-Dihydroxy-5beta-cholest-24-enoyl-CoA in the peroxisome. alpha-methylacyl-CoA oxidase, encoded by 100766043.
- H2O + NADP(-3) + 3alpha,7alpha-Dihydroxy-5beta-cholest-24-enoyl-CoA => H+ + NADPH(-4) + 3alpha,7alpha-Dihydroxy-5beta-24-oxocholestanoyl-CoA in the peroxisome. hydroxysteroid (17-beta) dehydrogenase 4, encoded by 103161104.
- CoA + 3alpha,7alpha-Dihydroxy-5beta-24-oxocholestanoyl-CoA => chenodeoxycholoyl-CoA(4-) + Propanoyl-CoA in the peroxisome. peroxisomal thiolase 2, encoded by 100757558.
- H2O + chenodeoxycholoyl-CoA(4-) <=> H+ + CoA + chenodeoxycholate in the peroxisome. RE1835 (EC 3.1.2.27), encoded by (100761464) or (100773433).
- Taurine; 2-aminoethanesulfonic acid + chenodeoxycholoyl-CoA(4-) <=> CoA + taurochenodeoxycholic acid in the peroxisome. bile acid Coenzyme A: amino acid N-acyltransferase (EC 2.3.1.65), encoded by 100756252.
- chenodeoxycholoyl-CoA(4-) + Glycine => CoA + glycochenodeoxycholate in the peroxisome. bile acid Coenzyme A: amino acid N-acyltransferase (EC 2.3.1.65), encoded by 100756252.
- H2O + Propanoyl-CoA <=> H+ + CoA + propionate in the peroxisome. RE2649, encoded by (100761464) or (100773433).
- 0.5 O2 + 3alpha,7alpha-Dihydroxy-5beta-cholest-24-enoyl-CoA + FADH2 => FAD + 3alpha,7alpha,24-Trihydroxy-5beta-cholestanoyl-CoA in the peroxisome. acyl-Coenzyme A oxidase 2, branched chain, encoded by 100766043.
- CoA + ATP(4-) + 3alpha,7alpha,12alpha-Trihydroxy-5beta-cholestanoate => AMP(2-) + Diphosphate(3-) + 25(R)-3alpha,7alpha,12alpha-trihydroxy-5beta-cholestan-26-oyl-CoA(4-) in the peroxisome. Very-long-chain-fatty-acid-CoA ligase (EC 6.2.1.7), encoded by 100754190.
- 25(R)-3alpha,7alpha,12alpha-trihydroxy-5beta-cholestan-26-oyl-CoA(4-) => 3alpha,7alpha,12alpha-Trihydroxy-5beta-cholestanoyl-CoA(S) in the peroxisome. alpha-methylacyl-CoA racemase, encoded by 100758278.
- O2 + FADH2 + 3alpha,7alpha,12alpha-Trihydroxy-5beta-cholestanoyl-CoA(S) => 2 H2O + 3alpha,7alpha,12alpha-Trihydroxy-5beta-cholest-24-enoyl-CoA + FAD in the peroxisome. acyl-Coenzyme A oxidase 2, branched chain, encoded by 100766043.
- H2O + NADP(-3) + 3alpha,7alpha,12alpha-Trihydroxy-5beta-cholest-24-enoyl-CoA => H+ + NADPH(-4) + 3alpha,7alpha,12alpha-trihydroxy-24-oxo-5beta-cholestan-26-oyl-CoA(4-) in the peroxisome. hydroxysteroid (17-beta) dehydrogenase 4, encoded by 103161104.
- CoA + 3alpha,7alpha,12alpha-trihydroxy-24-oxo-5beta-cholestan-26-oyl-CoA(4-) => choloyl-CoA(4-) + Propanoyl-CoA in the peroxisome. peroxisomal thiolase 2 (EC 2.3.1.176), encoded by 100757558.
- choloyl-CoA(4-) + Taurine; 2-aminoethanesulfonic acid => CoA + taurocholic acid in the peroxisome. bile acid Coenzyme A: amino acid N-acyltransferase (EC 2.3.1.65), encoded by 100756252.
- H2O + choloyl-CoA(4-) <=> H+ + CoA + Cholate in the peroxisome. RE1834, encoded by (100761464) or (100773433).
- choloyl-CoA(4-) + Glycine => CoA + glycocholic acid in the peroxisome. bile acid Coenzyme A: amino acid N-acyltransferase (EC 2.3.1.65), encoded by (100756252) or (100756541).
- H2O + 3alpha,7alpha,12alpha-Trihydroxy-5beta-cholest-24-enoyl-CoA => 3alpha,7alpha,12alpha,24-Tetrahydroxy-5beta-cholestanoyl-CoA in the peroxisome. (24R,25R)-3alpha,7alpha,12alpha,24-tetrahydroxy-5beta-cholestanoyl- CoA hydro-lyase Bile acid biosynthesis EC:4.2.1.107, no gene assigned.
- 3alpha,7alpha,12alpha,24-Tetrahydroxy-5beta-cholestanoyl-CoA + NAD(1-) => H+ + 3alpha,7alpha,12alpha-trihydroxy-24-oxo-5beta-cholestan-26-oyl-CoA(4-) + NADH(2-) in the peroxisome. hydroxysteroid (17-beta) dehydrogenase 4 Bile acid biosynthesis EC:1.1.1.35, encoded by 103161104.
- O2 + 25(R)-3alpha,7alpha,12alpha-trihydroxy-5beta-cholestan-26-oyl-CoA(4-) => Hydrogen peroxide + 3alpha,7alpha,12alpha-Trihydroxy-5beta-cholest-24-enoyl-CoA in the peroxisome. acyl-Coenzyme A dehydrogenase family, member 9 Bile acid biosynthesis EC:1.3.3.6, no gene assigned.
- Ammonium + ATP(4-) + Xanthosine 5-phosphate => 2 H+ + AMP(2-) + Diphosphate(3-) + GMP(3-) in the cytosol. L-2-Aminoadipate-6-semialdehyde:NAD+ 6-oxidoreductase Lysine degradation EC:1.2.1.31, no gene assigned.
- CoA + ATP(4-) + Cholate => Diphosphate(3-) + AMP(2-) + choloyl-CoA(4-) in the endoplasmic reticulum. Cholate:CoA ligase (AMP-forming) Bile acid biosynthesis EC:6.2.1.7, no gene assigned.
- Glycine + choloyl-CoA(4-) <=> CoA + glycocholic acid in the cytosol. Choloyl-CoA:glycine N-choloyltransferase Bile acid biosynthesis / Taurine and hypotaurine metabolism EC:2.3.1.65, no gene assigned.
- Taurine; 2-aminoethanesulfonic acid + choloyl-CoA(4-) <=> CoA + taurocholic acid in the cytosol. Choloyl-CoA:glycine N-choloyltransferase Bile acid biosynthesis / Taurine and hypotaurine metabolism EC:2.3.1.65, no gene assigned.
- CoA + ATP(4-) + chenodeoxycholate => Diphosphate(3-) + AMP(2-) + chenodeoxycholoyl-CoA(4-) in the endoplasmic reticulum. Chenodeoxycholate:CoA ligase (AMP-forming) Bile acid biosynthesis EC:6.2.1.7 (EC 6.2.1.3), no gene assigned.
- O2 + CoA + 3alpha,7alpha-Dihydroxy-5beta-cholestanoyl-CoA <=> H2O + Propanoyl-CoA + chenodeoxycholoyl-CoA(4-) in the cytosol. RE1836, no gene assigned.
- H2O + chenodeoxycholoyl-CoA(4-) => H+ + CoA + chenodeoxycholate in the cytosol. RE1835 (EC 3.1.2.27), no gene assigned.
- CoA + ATP(4-) + chenodeoxycholate => AMP(2-) + Diphosphate(3-) + chenodeoxycholoyl-CoA(4-) in the cytosol. Chenodeoxycholate:CoA ligase (AMP-forming) Bile acid biosynthesis EC:6.2.1.7 (EC 6.2.1.3), no gene assigned.
- Taurine; 2-aminoethanesulfonic acid + chenodeoxycholoyl-CoA(4-) <=> CoA + taurochenodeoxycholic acid in the cytosol. RE1845 (EC 2.3.1.65), encoded by 100756252.
- Glycine + chenodeoxycholoyl-CoA(4-) <=> CoA + glycochenodeoxycholate in the cytosol. glycine N-choloyltransferase EC:2.3.1.65, no gene assigned.
- H+ + NADPH(-4) + O2 + cholesterol => H2O + NADP(-3) + 25-hydroxycholesterol in the endoplasmic reticulum. cholesterol 25-hydroxylase, encoded by 100762824.
- NADP(-3) + 5beta-cholestane-3alpha,7alpha,12alpha,24S,25-pentol <=> H+ + NADPH(-4) + 3alpha,7alpha,12alpha,25-tetrahydroxy-5beta-cholestane-24-one in the endoplasmic reticulum. RE2633, encoded by 100766524 and 100689241.
- H+ + NADPH(-4) + O2 + (24S)-24-hydroxycholesterol => H2O + NADP(-3) + (24S)-7alpha,24-dihydroxycholesterol in the endoplasmic reticulum. oxysterol 7-alpha-hydroxylase (EC 1.14.13.99), encoded by 100759356 and 100689241.
- NADP(-3) + 7alpha-Hydroxycholesterol => H+ + NADPH(-4) + 7alpha-hydroxycholest-4-en-3-one in the endoplasmic reticulum. hydroxy-delta-5-steroid dehydrogenase, 3 beta- and steroid delta-isomerase 7 (EC 1.1.1.181), encoded by 100754260.
- H+ + NADPH(-4) + O2 + cholesterol => H2O + NADP(-3) + (24S)-24-hydroxycholesterol in the endoplasmic reticulum. cytochrome P450, family 46, subfamily A, polypeptide 1 (EC 1.14.13.98), encoded by 100759356 and 100689241.
- NADP(-3) + 25-hydroxycholesterol <=> H+ + NADPH(-4) + 7alpha-hydroxycholest-4-en-3-one in the endoplasmic reticulum. Cholest-5-ene-3beta,7alpha-diol:NAD+ 3-oxidoreductase Bile acid biosynthesis EC:1.1.1.181, no gene assigned.
- H+ + NADPH(-4) + O2 + 25-hydroxycholesterol => H2O + NADP(-3) + 7alpha,25-dihydroxycholesterol in the endoplasmic reticulum. oxysterol 7alpha-hydroxylase (EC 1.14.13.100), encoded by (100754734) and (100689241).
- H+ + NADPH(-4) + O2 + 26-hydroxycholesterol => H2O + NADP(-3) + 7alpha,26-dihydroxycholesterol in the endoplasmic reticulum. oxysterol 7alpha-hydroxylase (EC 1.14.13.17), encoded by (100754734) and (100689241).
- H+ + NADPH(-4) + O2 + 5beta-cholestane-3alpha,7alpha,12alpha-triol => H2O + NADP(-3) + 5beta-cholestane-3alpha,7alpha,12alpha,25-tetrol in the endoplasmic reticulum. RE1806, encoded by 100766524 and 100689241.
- H+ + NADPH(-4) + O2 + 5beta-cholestane-3alpha,7alpha,12alpha,25-tetrol => H2O + NADP(-3) + 5beta-cholestane-3alpha,7alpha,12alpha,23,25-pentol in the endoplasmic reticulum. RE1809, encoded by 100766524 and 100689241.
- H+ + NADPH(-4) + O2 + 5beta-cholestane-3alpha,7alpha,12alpha,25-tetrol => H2O + NADP(-3) + 5beta-cholestane-3alpha,7alpha,12alpha,24R,25-pentol in the endoplasmic reticulum. RE1811, encoded by 100766524 and 100689241.
- H+ + NADPH(-4) + O2 + 5beta-cholestane-3alpha,7alpha,12alpha,25-tetrol => H2O + NADP(-3) + 5beta-cholestane-3alpha,7alpha,12alpha,25,27-pentol in the endoplasmic reticulum. RE1812, encoded by 100766524 and 100689241.
- H+ + NADPH(-4) + O2 + 5beta-cholestane-3alpha,7alpha,12alpha,25-tetrol => H2O + NADP(-3) + 5beta-cholestane-3alpha,7alpha,12alpha,24S,25-pentol in the endoplasmic reticulum. RE1808, no gene assigned.
- H+ + NADPH(-4) + O2 + lithocholate => H2O + NADP(-3) + deoxycholate in the endoplasmic reticulum. RE2636, encoded by 100770995 and 100689241.
- H+ + NADPH(-4) + O2 + cholesterol => H2O + NADP(-3) + 7alpha-Hydroxycholesterol in the endoplasmic reticulum. cytochrome P450, family 7, subfamily A, polypeptide 1 (EC 1.14.13.17), encoded by 100689275.
- NAD(1-) + 7alpha-Hydroxycholesterol => H+ + NADH(2-) + 7alpha-hydroxycholest-4-en-3-one in the endoplasmic reticulum. RE1796 (EC 1.1.1.181), encoded by 100754260.
- H+ + O2 + NADH(2-) + 7alpha-hydroxycholest-4-en-3-one => H2O + NAD(1-) + 7alpha,12alpha-Dihydroxycholest-4-en-3-one in the endoplasmic reticulum. sterol 12-alpha-hydroxylase (nadh), encoded by 100770995.
- 26-hydroxycholesterol + NAD(1-) <=> H+ + NADH(2-) + 7alpha-hydroxycholest-4-en-3-one in the endoplasmic reticulum. RE2814, no gene assigned.
- H+ + NADPH(-4) + O2 + 7alpha-hydroxycholest-4-en-3-one => H2O + NADP(-3) + 7alpha,12alpha-Dihydroxycholest-4-en-3-one in the endoplasmic reticulum. sterol 12-alpha-hydroxylase (EC 1.14.13.95), encoded by 100770995.
- H2O [endoplasmic reticulum] + ATP(4-) [endoplasmic reticulum] + 7alpha,12alpha-Dihydroxycholest-4-en-3-one [endoplasmic reticulum] => H+ [endoplasmic reticulum] + ADP(3-) [endoplasmic reticulum] + phosphate [endoplasmic reticulum] + 7alpha,12alpha-Dihydroxycholest-4-en-3-one [cytosol]. Active transport, no gene assigned.

Subsystem: BILE ACID SYNTHESIS